1262784.0 (lanl/friendlyNets): Synthesis and degradation of ketone bodies
Organism: Clostridium sp. CAG:245
3 reactions.
The model file names no subsystems; reactions are grouped by the subsystem or pathway that their identifiers have in BiGG, VMH, KEGG or MetaCyc, so a group may be only a fragment of its pathway.

- H2O + Acetyl-CoA + Acetoacetyl-CoA → HMG-CoA + CoA + H+ in the cytosol. acetyl-CoA:acetoacetyl-CoA C-acetyltransferase (thioester-hydrolysing, carboxymethyl-forming) (EC 2.3.3.10, 4.1.3.5), no gene assigned.
- Succinate + Acetoacetyl-CoA → Succinyl-CoA + Acetoacetate in the cytosol. succinyl-CoA:acetoacetate CoA-transferase (EC 2.8.3.5), no gene assigned.
- Acetyl-CoA + Acetoacetate → HMG-CoA in the cytosol. (S)-3-hydroxy-3-methylglutaryl-CoA acetoacetate-lyase (acetyl-CoA-forming) (EC 4.1.3.4), no gene assigned.